D-Alanine metabolism in Bacteroides uniformis CL03T12C37
Subsystem of 997890.6 (emmamglass/PATHGENN), a genome-scale metabolic model of Bacteroides uniformis CL03T12C37. It holds 3 reactions and 7 genes.
The model file names no subsystems; reactions are grouped by the subsystem or pathway that their identifiers have in BiGG, VMH, KEGG or MetaCyc, so a group may be only a fragment of its pathway.
Identifiers like aps:CFPG_122 are KEGG genes, often of other species, which seem to stand in for this genome's matching genes.

- L-Alanine <-> D-Alanine in the cytosol. ALAR (EC 5.1.1.1), encoded by aps:CFPG_122.
- 2 D-Alanine + ATP -> ADP + Phosphate + H+ + Ala-Ala in the cytosol. ALAALAr (EC 6.3.2.4), encoded by hhy:Halhy_2387 or gme:Gmet_0415 or bun:Bun01g_03270.
- (Ribitol phosphate)n + ATP + D-Alanine <-> O-D-Alanyl-poly(ribitol phosphate) + PPi + AMP + H+ in the cytosol. D-Alanine:poly(ribitol phosphate) ligase (AMP-forming) (EC 6.1.1.13), encoded by cwe:CO701_07800 or jsv:CNX70_13235 or bun:Bun01g_05400.